Nostoc-punctiforme (paromita98/RECONSTRUCTION-OF-GENOME-SCALE-METABOLIC-MODEL): umbelliferone biosynthesis
Organism: Nostoc punctiforme
6 reactions and 1 gene.

- ATP + CoA + 4-Coumarate => PPi + H+ + AMP + 4-Coumaroyl-CoA in the cytosol. 4-Coumarate:CoA ligase (AMP-forming) (EC 6.2.1.12), no gene assigned.
- ATP + CoA + Caffeate => PPi + H+ + AMP + Caffeoyl-CoA in the cytosol. Caffeate:CoA ligase (AMP-forming) (EC 6.2.1.12), no gene assigned.
- ATP + CoA + Ferulate => PPi + H+ + AMP + Feruloyl-CoA in the cytosol. Ferulate:CoA ligase (AMP-forming) (EC 6.2.1.34), encoded by NC_010628_1_2510870_2509419.
- ATP + CoA + Sinapate => PPi + H+ + AMP + Sinapoyl-CoA in the cytosol. Sinapate:CoA ligase (AMP-forming) (EC 6.2.1.12), no gene assigned.
- ATP + CoA + (E)-Cinnamate => PPi + H+ + AMP + Cinnamoyl-CoA in the cytosol. trans-Cinnamate:CoA ligase (AMP-forming) (EC 6.2.1.12), no gene assigned.
- ATP + CoA + 5-Hydroxyferulate => PPi + AMP + 5-Hydroxyferuloyl-CoA in the cytosol. 4-coumarate:CoA ligase (AMP-forming) (EC 6.2.1.12), no gene assigned.